One subsystem of bin3.mdl (vicru93/Community-scale-metabolic-modelling-in-AD), a genome-scale metabolic model of an organism or community that the file does not name: 3 reactions and 10 genes.
The model file names no subsystems; reactions are grouped by the subsystem or pathway that their identifiers have in BiGG, VMH, KEGG or MetaCyc, so a group may be only a fragment of its pathway.

reaction | equation | compartment | EC | gene rule | PMID
ATP:D-fructose-6-phosphate 1-phosphotransferase | ATP + D-fructose-6-phosphate → ADP + H+ + D-fructose-1,6-bisphosphate | cytosol | 2.7.1.11 | Clostridiales_bacterium.CDS.115 and Clostridiales_bacterium.CDS.143 and Clostridiales_bacterium.CDS.115_mRNA and Clostridiales_bacterium.CDS.1493_mRNA and Clostridiales_bacterium.CDS.944 and Clostridiales_bacterium.CDS.143_mRNA and Clostridiales_bacterium.CDS.944_mRNA and Clostridiales_bacterium.CDS.1493 | -
D-fructose-1,6-bisphosphate D-glyceraldehyde-3-phosphate-lyase (glycerone-phosphate-forming) | D-fructose-1,6-bisphosphate ⇌ Glycerone-phosphate + Glyceraldehyde3-phosphate | cytosol | 4.1.2.13 | Clostridiales_bacterium.CDS.204 and Clostridiales_bacterium.CDS.204_mRNA | -
S-(hydroxymethyl)glutathione synthase | GSH + Formaldehyde ⇌ S-(Hydroxymethyl)glutathione | cytosol | 4.4.1.22 | - | -

Subsystem: Methane metabolism